Pathway: Biosynthesis of cofactors - Nocardioides anomalus (part 2 of 2)
KEGG pathway nano01240
Organism: Nocardioides anomalus (Prokaryotes > Bacteria > Actinomycetota > Nocardioides)
The steps and any description are KEGG's general ones. This genome's genes are matched to them by orthology.
Only part of this genome's gene assignments is listed here.

[Menaquinone biosynthesis, chorismate (+ polyprenyl-PP) => menaquinol (module M00116, partly present)]
Step 8: 1,4-Dihydroxy-2-naphthoate + all-trans-Polyprenyl diphosphate => Demethylmenaquinol. all-trans-Polyprenyl diphosphate + 1,4-Dihydroxy-2-naphthoate <=> Demethylmenaquinol + Diphosphate + CO2 (R10757, EC 2.5.1.74). Catalysed by 1,4-dihydroxy-2-naphthoate polyprenyltransferase: G5V58_25185.
Step 9: Demethylmenaquinol => Menaquinol. Demethylmenaquinol + S-Adenosyl-L-methionine <=> Menaquinol + S-Adenosyl-L-homocysteine (R09736, EC 2.1.1.163). Catalysed by demethylmenaquinone methyltransferase / 2-methoxy-6-polyprenyl-1,4-benzoquinol methylase: G5V58_25305.

[Siroheme biosynthesis, glutamyl-tRNA => siroheme (module M00846, partly present)]
Step 1: L-Glutamyl-tRNA(Glu) => (S)-4-Amino-5-oxopentanoate. Reaction R04109.
Step 2: (S)-4-Amino-5-oxopentanoate => 5-Aminolevulinate. Reaction R02272 (G5V58_04390, hemL), as in step 3 of module M00121.
Step 3: 5-Aminolevulinate => Porphobilinogen. Reaction R00036 (hemB), as in step 4 of module M00121.
Step 4: Porphobilinogen => Hydroxymethylbilane. Reaction R00084 (hemC), as in step 5 of module M00121.
Step 5: Hydroxymethylbilane => Uroporphyrinogen III. Reaction R03165 (cobA), as in step 6 of module M00121.
Step 6: Uroporphyrinogen III => Precorrin 2. Reaction R03194 (cobA), as in step 1 of module M00925.
Step 7: Precorrin 2 => Sirohydrochlorin. Precorrin 2 + NAD+ <=> Sirohydrochlorin + NADH + H+ (R03947, EC 1.3.1.76). Catalysed by uroporphyrin-III C-methyltransferase / precorrin-2 dehydrogenase / sirohydrochlorin ferrochelatase: cobA.
Step 8: Sirohydrochlorin => Siroheme. Siroheme + 2 H+ <=> Fe2+ + Sirohydrochlorin (R02864, EC 4.99.1.4). Catalysed by uroporphyrin-III C-methyltransferase / precorrin-2 dehydrogenase / sirohydrochlorin ferrochelatase: cobA.

[Riboflavin biosynthesis, plants and bacteria, GTP => riboflavin/FMN/FAD (module M00125, partly present)]
Step 1: GTP => 2,5-Diamino-6-(5-phospho-D-ribosylamino)pyrimidin-4(3H)-one. GTP + 4 H2O <=> Formate + 2,5-Diamino-6-(5-phospho-D-ribosylamino)pyrimidin-4(3H)-one + 2 Orthophosphate (R00425, EC 3.5.4.25). Catalysed by 3,4-dihydroxy 2-butanone 4-phosphate synthase / GTP cyclohydrolase II: G5V58_12390.
Step 2: 2,5-Diamino-6-(5-phospho-D-ribosylamino)pyrimidin-4(3H)-one => 5-Amino-6-(5'-phosphoribosylamino)uracil. Reaction R03459.
Step 3: 5-Amino-6-(5'-phosphoribosylamino)uracil => 5-Amino-6-(5'-phospho-D-ribitylamino)uracil. Reaction R03458.
Step 4: 5-Amino-6-(5'-phospho-D-ribitylamino)uracil => 5-Amino-6-(1-D-ribitylamino)uracil. Reaction R07280.
Step 5: New starting compound: D-Ribulose 5-phosphate => L-3,4-Dihydroxybutan-2-one 4-phosphate. D-Ribulose 5-phosphate <=> L-3,4-Dihydroxybutan-2-one 4-phosphate + Formate (R07281, EC 4.1.99.12). Catalysed by 3,4-dihydroxy 2-butanone 4-phosphate synthase / GTP cyclohydrolase II: G5V58_12390.
Step 6: 5-Amino-6-(1-D-ribitylamino)uracil + L-3,4-Dihydroxybutan-2-one 4-phosphate => 6,7-Dimethyl-8-(D-ribityl)lumazine. 5-Amino-6-(1-D-ribitylamino)uracil + L-3,4-Dihydroxybutan-2-one 4-phosphate <=> 6,7-Dimethyl-8-(D-ribityl)lumazine + 2 H2O + Orthophosphate (R04457, EC 2.5.1.78). Catalysed by 6,7-dimethyl-8-ribityllumazine synthase: G5V58_12385.
Step 7: 6,7-Dimethyl-8-(D-ribityl)lumazine => Riboflavin. 2 6,7-Dimethyl-8-(D-ribityl)lumazine <=> Riboflavin + 5-Amino-6-(1-D-ribitylamino)uracil (R00066, EC 2.5.1.9). Catalysed by riboflavin synthase: G5V58_12400.
Step 8: Riboflavin => FMN. ATP + Riboflavin <=> ADP + FMN (R00549, EC 2.7.1.26). Catalysed by riboflavin kinase / FMN adenylyltransferase: G5V58_06305.
Step 9: FMN => FAD. ATP + FMN <=> Diphosphate + FAD (R00161, EC 2.7.7.2). Catalysed by riboflavin kinase / FMN adenylyltransferase: G5V58_06305.

[De novo pyrimidine biosynthesis, glutamine (+ PRPP) => UMP (module M00051, partly present)]
Step 1: L-Glutamine => Carbamoyl phosphate. 2 ATP + L-Glutamine + HCO3- + H2O <=> 2 ADP + Orthophosphate + L-Glutamate + Carbamoyl phosphate (R00575, EC 6.3.5.5). Catalysed by carbamoyl-phosphate synthase large subunit: carB (G5V58_12530); carbamoyl-phosphate synthase small subunit: carA (G5V58_12535).
Step 2: Carbamoyl phosphate => N-Carbamoyl-L-aspartate. Carbamoyl phosphate + L-Aspartate <=> Orthophosphate + N-Carbamoyl-L-aspartate (R01397, EC 2.1.3.2). Catalysed by aspartate carbamoyltransferase catalytic subunit: G5V58_12550.
Step 3: N-Carbamoyl-L-aspartate => (S)-Dihydroorotate. (S)-Dihydroorotate + H2O <=> N-Carbamoyl-L-aspartate (R01993, EC 3.5.2.3). Catalysed by dihydroorotase: G5V58_12545.
Step 4: (S)-Dihydroorotate => Orotate. (S)-Dihydroorotate + Quinone <=> Orotate + Hydroquinone (R01868, EC 1.3.5.2). Catalysed by dihydroorotate dehydrogenase: G5V58_12525.
Step 5: Orotate + 5-Phospho-alpha-D-ribose 1-diphosphate => Orotidine 5'-phosphate. Orotidine 5'-phosphate + Diphosphate <=> Orotate + 5-Phospho-alpha-D-ribose 1-diphosphate (R01870, EC 2.4.2.10). Catalysed by orotate phosphoribosyltransferase: pyrE (G5V58_20490).
Step 6: Orotidine 5'-phosphate => UMP. Orotidine 5'-phosphate <=> UMP + CO2 (R00965, EC 4.1.1.23). Catalysed by orotidine-5'-phosphate decarboxylase: pyrF (G5V58_12520).

[NAD biosynthesis, tryptophan => quinolinate => NAD (module M00912, partly present)]
Step 1: L-Tryptophan => L-Formylkynurenine. L-Tryptophan + Oxygen <=> L-Formylkynurenine (R00678, EC 1.13.11.11). Catalysed by tryptophan 2,3-dioxygenase: G5V58_16795.
Step 2: L-Formylkynurenine => L-Kynurenine. Reaction R01959.
Step 3: L-Kynurenine => 3-Hydroxy-L-kynurenine. Reaction R01960.
Step 4: 3-Hydroxy-L-kynurenine => 3-Hydroxyanthranilate. 3-Hydroxy-L-kynurenine + H2O <=> 3-Hydroxyanthranilate + L-Alanine (R02668, EC 3.7.1.3). Catalysed by kynureninase: G5V58_05250.
Step 5: 3-Hydroxyanthranilate => 2-Amino-3-carboxymuconate semialdehyde. Reaction R02665.
Step 6: 2-Amino-3-carboxymuconate semialdehyde => Quinolinate. Quinolinate + H2O <=> 2-Amino-3-carboxymuconate semialdehyde (R04293). Non-enzymatic.
Step 7: Quinolinate => Nicotinate D-ribonucleotide. Reaction R03348 (G5V58_20195), as in step 3 of module M00115.
Step 8: Nicotinate D-ribonucleotide => Deamino-NAD+. Reaction R03005 (G5V58_14170), as in step 4 of module M00115.
Step 9: Deamino-NAD+ => NAD+. Reaction R00257 (G5V58_13905), as in step 5 of module M00115.

[F420 biosynthesis, archaea (module M00378, partly present)]
Step 1: 5-Amino-6-(1-D-ribitylamino)uracil => 5-Amino-5-(4-hydroxybenzyl)-6-(D-ribitylimino)-5,6-dihydrouracil. Reaction R12161.
Step 2: 5-Amino-5-(4-hydroxybenzyl)-6-(D-ribitylimino)-5,6-dihydrouracil => 7,8-Didemethyl-8-hydroxy-5-deazariboflavin. Reaction R12162.
Step 3: New starting compound: (2S)-2-Phospholactate => (2S)-Lactyl-2-diphospho-5'-guanosine. (2S)-2-Phospholactate + GTP <=> (2S)-Lactyl-2-diphospho-5'-guanosine + Diphosphate (R09397, EC 2.7.7.68). Catalysed by 2-phospho-L-lactate/phosphoenolpyruvate guanylyltransferase: cofC (G5V58_05620).
Step 4: (2S)-Lactyl-2-diphospho-5'-guanosine + 7,8-Didemethyl-8-hydroxy-5-deazariboflavin => Coenzyme F420-0. 7,8-Didemethyl-8-hydroxy-5-deazariboflavin + (2S)-Lactyl-2-diphospho-5'-guanosine <=> Coenzyme F420-0 + GMP (R09398, EC 2.7.8.28). Catalysed by LPPG:FO 2-phospho-L-lactate transferase: G5V58_15765.
Step 5: Coenzyme F420-0 => Coenzyme F420-1. Coenzyme F420-0 + GTP + L-Glutamate <=> Coenzyme F420-1 + GDP + Orthophosphate (R09399, EC 6.3.2.31). Catalysed by coenzyme F420-0:L-glutamate ligase / coenzyme F420-1:gamma-L-glutamate ligase: cofE (G5V58_15770).
Step 6: Coenzyme F420-1 => Coenzyme F420. Coenzyme F420-1 + GTP + L-Glutamate <=> Coenzyme F420 + GDP + Orthophosphate (R09400, EC 6.3.2.34). Catalysed by coenzyme F420-0:L-glutamate ligase / coenzyme F420-1:gamma-L-glutamate ligase: cofE.

[Molybdenum cofactor biosynthesis, GTP => molybdenum cofactor (module M00880, partly present)]
Step 1: GTP => (8S)-3',8-Cyclo-7,8-dihydroguanosine 5'-triphosphate. GTP + S-Adenosyl-L-methionine + Reduced acceptor <=> (8S)-3',8-Cyclo-7,8-dihydroguanosine 5'-triphosphate + 5'-Deoxyadenosine + L-Methionine + Acceptor (R09394, EC 4.1.99.22). Catalysed by GTP 3',8-cyclase: moaA (G5V58_10465).
Step 2: (8S)-3',8-Cyclo-7,8-dihydroguanosine 5'-triphosphate => Precursor Z. (8S)-3',8-Cyclo-7,8-dihydroguanosine 5'-triphosphate + H2O <=> Precursor Z + Diphosphate (R11372, EC 4.6.1.17). Catalysed by cyclic pyranopterin monophosphate synthase: moaC (G5V58_00650).
Step 3: Precursor Z => Molybdopterin. Precursor Z + 2 Thiocarboxy-[sulfur-carrier protein] <=> Molybdopterin + 2 Sulfur-carrier protein (R09395, EC 2.8.1.12). Catalysed by molybdopterin synthase catalytic subunit: G5V58_15135.
Step 4: Molybdopterin => Adenylated molybdopterin. Reaction R09726.
Step 5: Adenylated molybdopterin => Molybdoenzyme molybdenum cofactor. Adenylated molybdopterin + Molybdate <=> Molybdoenzyme molybdenum cofactor + AMP + H2O (R09735, EC 2.10.1.1). Catalysed by molybdopterin molybdotransferase: G5V58_00645.

[C1-unit interconversion, prokaryotes (module M00140, partly present)]
Step 1: Tetrahydrofolate => 5,10-Methylenetetrahydrofolate. 5,10-Methylenetetrahydrofolate + Glycine + H2O <=> Tetrahydrofolate + L-Serine (R00945, EC 2.1.2.1). Catalysed by glycine hydroxymethyltransferase: G5V58_13010.
Step 2: 5,10-Methylenetetrahydrofolate <=> 5,10-Methenyltetrahydrofolate. 5,10-Methylenetetrahydrofolate + NADP+ <=> 5,10-Methenyltetrahydrofolate + NADPH (R01220, EC 1.5.1.5). Catalysed by methylenetetrahydrofolate dehydrogenase (NADP+) / methenyltetrahydrofolate cyclohydrolase: G5V58_16450.
Step 3: 5,10-Methenyltetrahydrofolate <=> 10-Formyltetrahydrofolate. 5,10-Methenyltetrahydrofolate + H2O <=> 10-Formyltetrahydrofolate + H+ (R01655, EC 3.5.4.9). Catalysed by methylenetetrahydrofolate dehydrogenase (NADP+) / methenyltetrahydrofolate cyclohydrolase: G5V58_16450.
Step 4: 10-Formyltetrahydrofolate => Tetrahydrofolate. Reaction R00943.

[Further reactions]
Cobalt-sirohydrochlorin => Cobalt-factor III. Cobalt-sirohydrochlorin + S-Adenosyl-L-methionine <=> Cobalt-factor III + S-Adenosyl-L-homocysteine (R05808, EC 2.1.1.151). Catalysed by precorrin-2 C20-methyltransferase / precorrin-3B C17-methyltransferase: G5V58_13455.
Cobalt-precorrin 4 => Cobalt-precorrin 5A. Cobalt-precorrin 4 + S-Adenosyl-L-methionine <=> Cobalt-precorrin 5A + S-Adenosyl-L-homocysteine (R05810, EC 2.1.1.271). Catalysed by precorrin-4/cobalt-precorrin-4 C11-methyltransferase: cobM.
Cobalt-precorrin 6 => Cobalt-dihydro-precorrin 6. Cobalt-precorrin 6 + NADH + H+ <=> Cobalt-dihydro-precorrin 6 + NAD+ (R05812, EC 1.3.1.106). Catalysed by precorrin-6A/cobalt-precorrin-6A reductase: G5V58_13395.
Cobalt-dihydro-precorrin 6 => Cobalt-precorrin 7. Cobalt-dihydro-precorrin 6 + S-Adenosyl-L-methionine <=> Cobalt-precorrin 7 + S-Adenosyl-L-homocysteine + CO2 (R07774, EC 2.1.1.196). Catalysed by precorrin-6B C5,15-methyltransferase / cobalt-precorrin-6B C5,C15-methyltransferase: cbiE.
Cobalt-precorrin 7 => Cobalt-precorrin 8. Cobalt-precorrin 7 + S-Adenosyl-L-methionine <=> Cobalt-precorrin 8 + S-Adenosyl-L-homocysteine (R07775, EC 2.1.1.289). Catalysed by precorrin-6B C5,15-methyltransferase / cobalt-precorrin-6B C5,C15-methyltransferase: cbiE.
Cobalt-precorrin 8 <=> Cobyrinate (R05814, EC 5.4.99.60). Catalysed by precorrin-8X/cobalt-precorrin-8 methylmutase: G5V58_13460.
Malonyl-[acp] methyl ester => 3-Ketoglutaryl-[acp] methyl ester. Malonyl-[acp] methyl ester + Malonyl-[acyl-carrier protein] <=> 3-Ketoglutaryl-[acp] methyl ester + CO2 + Acyl-carrier protein (R10115, EC 2.3.1.179). Catalysed by 3-oxoacyl-[acyl-carrier-protein] synthase II: fabF (G5V58_08300).
3-Ketoglutaryl-[acp] methyl ester => 3-Hydroxyglutaryl-[acp] methyl ester. 3-Ketoglutaryl-[acp] methyl ester + NADPH + H+ <=> 3-Hydroxyglutaryl-[acp] methyl ester + NADP+ (R10116, EC 1.1.1.100). Catalysed by 3-oxoacyl-[acyl-carrier protein] reductase: G5V58_03305, G5V58_03800, G5V58_03810, G5V58_09170, G5V58_09830, G5V58_10455, G5V58_10485, G5V58_10825, G5V58_12420, G5V58_13960, G5V58_25095.
Glutaryl-[acp] methyl ester => 3-Ketopimeloyl-[acp] methyl ester. Glutaryl-[acp] methyl ester + Malonyl-[acyl-carrier protein] <=> 3-Ketopimeloyl-[acp] methyl ester + CO2 + Acyl-carrier protein (R10119, EC 2.3.1.179). Catalysed by 3-oxoacyl-[acyl-carrier-protein] synthase II: fabF.
3-Ketopimeloyl-[acp] methyl ester => 3-Hydroxypimeloyl-[acp] methyl ester. 3-Ketopimeloyl-[acp] methyl ester + NADPH + H+ <=> 3-Hydroxypimeloyl-[acp] methyl ester + NADP+ (R10120, EC 1.1.1.100). Catalysed by 3-oxoacyl-[acyl-carrier protein] reductase: G5V58_03305, G5V58_03800, G5V58_03810, G5V58_09170, G5V58_09830, G5V58_10455, G5V58_10485, G5V58_10825, G5V58_12420, G5V58_13960, G5V58_25095.
Thiamin monophosphate => Thiamin diphosphate. ATP + Thiamin monophosphate <=> ADP + Thiamin diphosphate (R00617, EC 2.7.4.16). Catalysed by thiamine-monophosphate kinase: G5V58_05660.
2-Methoxy-6-all-trans-polyprenyl-1,4-benzoquinol => 5-Methoxy-2-methyl-3-(all-trans-polyprenyl)benzene-1,4-diol. S-Adenosyl-L-methionine + 2-Methoxy-6-all-trans-polyprenyl-1,4-benzoquinol <=> S-Adenosyl-L-homocysteine + 5-Methoxy-2-methyl-3-(all-trans-polyprenyl)benzene-1,4-diol (R09737, EC 2.1.1.201). Catalysed by demethylmenaquinone methyltransferase / 2-methoxy-6-polyprenyl-1,4-benzoquinol methylase: G5V58_25305.
D-Fructose 6-phosphate => D-Mannose 6-phosphate. D-Mannose 6-phosphate <=> D-Fructose 6-phosphate (R00772, EC 5.3.1.8). Catalysed by mannose-6-phosphate isomerase: G5V58_11810, G5V58_20105.
D-Glucose 1-phosphate => UDP-glucose. UTP + D-Glucose 1-phosphate <=> Diphosphate + UDP-glucose (R00289, EC 2.7.7.9). Catalysed by UTP--glucose-1-phosphate uridylyltransferase: G5V58_00640.
UDP-glucose => UDP-glucuronate. UDP-glucose + H2O + 2 NAD+ <=> UDP-glucuronate + 2 NADH + 2 H+ (R00286, EC 1.1.1.22). Catalysed by UDPglucose 6-dehydrogenase: G5V58_19495.
2-Oxo-3-hydroxy-4-phosphobutanoate <=> O-Phospho-4-hydroxy-L-threonine. O-Phospho-4-hydroxy-L-threonine + 2-Oxoglutarate <=> 2-Oxo-3-hydroxy-4-phosphobutanoate + L-Glutamate (R05085, EC 2.6.1.52). Catalysed by phosphoserine aminotransferase: G5V58_00360.
Pyridoxine phosphate => Pyridoxal phosphate. Pyridoxine phosphate + Oxygen <=> Hydrogen peroxide + Pyridoxal phosphate (R00278, EC 1.4.3.5). Catalysed by pyridoxamine 5'-phosphate oxidase: pdxH (G5V58_00405).
Thiamin monophosphate => Thiamine. Thiamin monophosphate + H2O <=> Thiamine + Orthophosphate (R02135, EC 3.1.3.1). Catalysed by alkaline phosphatase: phoA.
6-Amino-6-deoxyfutalosine => Futalosine. 6-Amino-6-deoxyfutalosine + H2O <=> Futalosine + Ammonia (R10695, EC 3.5.4.40). Catalysed by aminodeoxyfutalosine deaminase: G5V58_04205.
(2R)-O-Phospho-3-sulfolactate => (2R)-3-Sulfolactate. (2R)-O-Phospho-3-sulfolactate + H2O <=> (2R)-3-Sulfolactate + Orthophosphate (R05789, EC 3.1.3.71). Catalysed by 2-phosphosulfolactate phosphatase: G5V58_23315.
3-Aminopropanal => beta-Alanine. 3-Aminopropanal + NAD+ + H2O <=> beta-Alanine + NADH + H+ (R00904, EC 1.2.1.3). Catalysed by aldehyde dehydrogenase (NAD+): G5V58_02705, G5V58_09245, G5V58_16190.
8-Amino-7-(carboxyamino)nonanoate => Dethiobiotin. 8-Amino-7-(carboxyamino)nonanoate + ATP <=> Dethiobiotin + ADP + Orthophosphate (R12934, EC 6.3.3.3). Catalysed by dethiobiotin synthetase: bioD.
D-Ribose 5-phosphate + D-Glyceraldehyde 3-phosphate + L-Glutamine => Pyridoxal phosphate. D-Ribose 5-phosphate + D-Glyceraldehyde 3-phosphate + L-Glutamine <=> Pyridoxal phosphate + L-Glutamate + 3 H2O + Orthophosphate (R10089, EC 4.3.3.6). Catalysed by pyridoxal 5'-phosphate synthase pdxS subunit: pdxS (G5V58_12865); pyridoxal 5'-phosphate synthase pdxT subunit: pdxT (G5V58_12845).
Chorismate => 4-Amino-4-deoxychorismate. Chorismate + L-Glutamine <=> 4-Amino-4-deoxychorismate + L-Glutamate (R01716, EC 2.6.1.85). Catalysed by para-aminobenzoate synthetase: G5V58_23630.
Phylloquinone => Phylloquinol. Phylloquinone + NADH + H+ <=> Phylloquinol + NAD+ (R03816, EC 1.6.5.2). Catalysed by NAD(P)H dehydrogenase (quinone): G5V58_03185; NAD(P)H dehydrogenase (quinone): wrbA (G5V58_05165); NAD(P)H dehydrogenase (quinone): G5V58_00330, G5V58_15325, G5V58_25225.
Heme => Heme O. Heme + H2O + trans,trans-Farnesyl diphosphate <=> Heme O + Diphosphate (R07411, EC 2.5.1.141). Catalysed by heme o synthase: G5V58_10285.
Heme O => Heme A. Heme O + H2O + 2 Acceptor <=> Heme A + 2 Reduced acceptor (R07412, EC 1.17.99.9). Catalysed by heme a synthase: G5V58_10330.
GTP => 7,8-Dihydroneopterin 3'-triphosphate. GTP + H2O <=> 7,8-Dihydroneopterin 3'-triphosphate + Formate (R00424, EC 3.5.4.16). Catalysed by GTP cyclohydrolase IA: folE.
Menaquinone => Menaquinol. Menaquinone + H+ + NADH <=> Menaquinol + NAD+ (R02964, EC 1.6.5.2). Catalysed by NAD(P)H dehydrogenase (quinone): G5V58_03185; NAD(P)H dehydrogenase (quinone): wrbA; NAD(P)H dehydrogenase (quinone): G5V58_00330, G5V58_15325, G5V58_25225.
NAD+ => NADP+. ATP + NAD+ <=> ADP + NADP+ (R00104, EC 2.7.1.23). Catalysed by NAD+ kinase: G5V58_12135.
Dihydrofolate <=> Folate. Dihydrofolate + NAD+ <=> Folate + NADH + H+ (R02235, EC 1.5.1.3). Catalysed by dihydrofolate reductase: G5V58_13245.
Folate => Tetrahydrofolate. Tetrahydrofolate + 2 NAD+ <=> Folate + 2 NADH + 2 H+ (R00937, EC 1.5.1.3). Catalysed by dihydrofolate reductase: G5V58_13245.
Tetrahydrofolate <=> THF-L-glutamate. ATP + Tetrahydrofolate + L-Glutamate <=> ADP + Orthophosphate + THF-L-glutamate (R00942, EC 6.3.2.17). Catalysed by dihydrofolate synthase / folylpolyglutamate synthase: G5V58_04915.
Folate => Tetrahydrofolate. Tetrahydrofolate + 2 NADP+ <=> Folate + 2 NADPH + 2 H+ (R00940, EC 1.5.1.3). Catalysed by dihydrofolate reductase: G5V58_13245.
Dihydrofolate <=> Folate. Dihydrofolate + NADP+ <=> Folate + NADPH + H+ (R02236, EC 1.5.1.3). Catalysed by dihydrofolate reductase: G5V58_13245.
Enzyme N6-(dihydrolipoyl)lysine <=> Enzyme N6-(lipoyl)lysine. Enzyme N6-(dihydrolipoyl)lysine + NAD+ <=> Enzyme N6-(lipoyl)lysine + NADH + H+ (R07618, EC 1.8.1.4). Catalysed by dihydrolipoyl dehydrogenase: lpdA (G5V58_13290), lpdA (G5V58_16115).
Pyridoxal <=> Pyridoxal phosphate. ATP + Pyridoxal <=> ADP + Pyridoxal phosphate (R00174, EC 2.7.1.35). Catalysed by pyridoxine kinase: pdxY (G5V58_18700).
L-Methionine => S-Adenosyl-L-methionine. Orthophosphate + Diphosphate + S-Adenosyl-L-methionine <=> ATP + L-Methionine + H2O (R00177, EC 2.5.1.6). Catalysed by S-adenosylmethionine synthetase: G5V58_12490.
Nicotinamide => Nicotinate. Nicotinamide + H2O <=> Nicotinate + Ammonia (R01268, EC 3.5.1.19). Catalysed by nicotinamidase/pyrazinamidase: G5V58_03405.
Nicotinate => Nicotinate D-ribonucleotide. Nicotinate D-ribonucleotide + Diphosphate + ADP + Orthophosphate <=> Nicotinate + 5-Phospho-alpha-D-ribose 1-diphosphate + ATP + H2O + H+ (R01724, EC 6.3.4.21). Catalysed by nicotinate phosphoribosyltransferase: G5V58_03415.
Cob(I)alamin => Cobamide coenzyme. ATP + Cob(I)alamin <=> Triphosphate + Cobamide coenzyme (R01492, EC 2.5.1.17). Catalysed by cob(I)alamin adenosyltransferase: G5V58_14525; cob(I)alamin adenosyltransferase: cobO.
Pyridoxine <=> Pyridoxine phosphate. ATP + Pyridoxine <=> ADP + Pyridoxine phosphate (R01909, EC 2.7.1.35). Catalysed by pyridoxine kinase: pdxY.
3-(4-Hydroxyphenyl)pyruvate => Homogentisate. 3-(4-Hydroxyphenyl)pyruvate + Oxygen <=> Homogentisate + CO2 (R02521, EC 1.13.11.27). Catalysed by 4-hydroxyphenylpyruvate dioxygenase: hppD (G5V58_03365).
L-Cysteine => [Enzyme]-S-sulfanylcysteine. [Enzyme]-cysteine + L-Cysteine <=> [Enzyme]-S-sulfanylcysteine + L-Alanine (R07460, EC 2.8.1.7). Catalysed by cysteine desulfurase: G5V58_05075, G5V58_06705.
7,8-Dihydrobiopterin => Tetrahydrobiopterin. Tetrahydrobiopterin + NADP+ <=> 7,8-Dihydrobiopterin + NADPH + H+ (R11765, EC 1.5.1.3). Catalysed by dihydrofolate reductase: G5V58_13245.
THF-polyglutamate <=> THF-polyglutamate. ATP + THF-polyglutamate(n) + L-Glutamate <=> ADP + Orthophosphate + THF-polyglutamate(n+1) (R04241, EC 6.3.2.17). Catalysed by dihydrofolate synthase / folylpolyglutamate synthase: G5V58_04915.

[Modules complete in this genome]
Tetrahydrofolate biosynthesis, GTP => THF (M00126)
Adenine ribonucleotide biosynthesis, IMP => ADP,ATP (M00049)
Pyrimidine ribonucleotide biosynthesis, UMP => UDP/UTP,CDP/CTP (M00052)
NAD biosynthesis, aspartate => quinolinate => NAD (M00115)
Pantothenate biosynthesis, valine/L-aspartate => pantothenate (M00119)
Coenzyme A biosynthesis, pantothenate => CoA (M00120)
Cobalamin biosynthesis, cobyrinate a,c-diamide => cobalamin (M00122)
Biotin biosynthesis, pimeloyl-ACP/CoA => biotin (M00123)
Lipoic acid biosynthesis, plants and bacteria, octanoyl-ACP => dihydrolipoyl-E2/H (M00881)
Pyridoxal phosphate biosynthesis, R5P + glyceraldehyde-3P + glutamine => pyridoxal-P (M00916)
